filtered-Reactions.tbl (DriesClose/Validation-PaRMMoSaHN): methylglyoxal degradation V
Organism: an organism or community that the file does not name
4 reactions and 5 genes.

1. (S)-Lactate:ferricytochrome-c 2-oxidoreductase (rxn00145_c0), EC 1.1.2.3
   2 Cytochrome c3+ + L-Lactate => 2 H+ + Pyruvate + 2 Cytochrome c2+  (cytosol)
   Genes: MAHDIM_07150

2. lactaldehyde:NADP+ oxidoreductase (rxn04937_c0), EC 1.1.1.283
   NADP + Lactaldehyde <=> H+ + NADPH + 2-Oxopropanal  (cytosol)
   Genes: MAHDIM_01965 or MAHDIM_02315 or MAHDIM_07010 or MAHDIM_10890
   KEGG R02260; MetaNetX MNXR101010

3. (S)-Lactaldehyde:NADP+ oxidoreductase (rxn01618_c0), EC 1.1.1.283
   H+ + NADPH + 2-Oxopropanal => NADP + L-Lactaldehyde  (cytosol)
   Genes: MAHDIM_01965 or MAHDIM_02315 or MAHDIM_07010 or MAHDIM_10890
   KEGG R02260; MetaNetX MNXR101010

4. lactaldehyde:NADP+ oxidoreductase (rxn15660_c0), EC 1.1.1.283
   NADP + D-Lactaldehyde <=> H+ + NADPH + 2-Oxopropanal  (cytosol)
   Genes: MAHDIM_01965 or MAHDIM_02315 or MAHDIM_07010 or MAHDIM_10890